De Novo Triacylglycerol Biosynthesis TG(24:1(15Z)/20:4(8Z,11Z,14Z,17Z)/20:3(8Z,11Z,14Z)) (SMP0037130, PW038033)

Organism: Homo sapiens
Category: Metabolic

Description
A triglyceride (TG, triacylglycerol, TAG, or triacylglyceride) is an ester derived from glycerol and three fatty acids. Triglycerides are the main constituents of body fat in humans and other animals, as well as vegetable fat. They are also present in the blood to enable the bidirectional transference of adipose fat and blood glucose from the liver, and are a major component of human skin oils. (Wikipedia) De novo biosynthesis of triglycerides is also known as the phosphatidic acid pathway, and it is mainly associated with the liver and adipose tissue. All membrane-localized enzymes are coloured dark green in the image. First, dihydroxyacetone phosphate (or glycerone phosphate) from glycolysis is used by the cytosolic enzyme glycerol-3-phosphate dehydrogenase [NAD(+)] to synthesize sn-glycerol 3-phosphate. Second, the mitochondrial outer membrane enzyme glycerol-3-phosphate acyltransferase esterifies an acyl-group to the sn-1 position of sn-glycerol 3-phosphate to form 1-acyl-sn-glycerol 3-phosphate (lysophosphatidic acid or LPA). The next three steps are localized to the endoplasmic reticulum membrane. The enzyme 1-acyl-sn-glycerol-3-phosphate acyltransferase converts LPA into phosphatidic acid (1,2-diacyl-sn-glycerol 3-phosphate) by esterifying an acyl-group to the sn-2 position of the glycerol backbone. Next, magnesium-dependent phosphatidate phosphatase catalyzes the conversion of phosphatidic acid into diacylglycerol. Last, the enzyme diacylglycerol O-acyltransferase synthesizes triacylglycerol from diacylglycerol and a fatty acyl-CoA.

Proteins
Glycerol-3-phosphate acyltransferase 1, mitochondrial (GPAM, Q9HCL2); Glycerol-3-phosphate dehydrogenase [NAD(+)], cytoplasmic (GPD1, P21695); 1-acyl-sn-glycerol-3-phosphate acyltransferase alpha (AGPAT1, Q99943); Diacylglycerol O-acyltransferase 1 (DGAT1, O75907); Phosphatidate phosphatase LPIN1 (LPIN1, Q14693)

Metabolites
Coenzyme A; DG(24:1(15Z)/20:4(8Z,11Z,14Z,17Z)/0:0); Dihomo-gamma-Linolenoyl-CoA; Dihydroxyacetone phosphate; Eicosatetraenoyl-CoA; Glycerol 3-phosphate; Hydrogen Ion; LPA(24:1(15Z)/0:0); NAD; NADH; Nervonoyl-CoA; PA(24:1(15Z)/20:4(8Z,11Z,14Z,17Z)); Phosphate; TG(24:1(15Z)/20:4(8Z,11Z,14Z,17Z)/20:3(8Z,11Z,14Z)); Water

Reactions and transport
1. NADH + Dihydroxyacetone phosphate + Hydrogen Ion => NAD + Glycerol 3-phosphate; enzyme: Glycerol-3-phosphate dehydrogenase [NAD(+)], cytoplasmic (GPD1)
2. Nervonoyl-CoA + Glycerol 3-phosphate => Coenzyme A + LPA(24:1(15Z)/0:0); enzyme: Glycerol-3-phosphate acyltransferase 1, mitochondrial (GPAM)
3. LPA(24:1(15Z)/0:0) + Eicosatetraenoyl-CoA => Coenzyme A + PA(24:1(15Z)/20:4(8Z,11Z,14Z,17Z)); enzyme: 1-acyl-sn-glycerol-3-phosphate acyltransferase alpha (AGPAT1)
4. Water + PA(24:1(15Z)/20:4(8Z,11Z,14Z,17Z)) => Phosphate + DG(24:1(15Z)/20:4(8Z,11Z,14Z,17Z)/0:0); enzyme: Phosphatidate phosphatase LPIN1 (LPIN1)
5. Dihomo-gamma-Linolenoyl-CoA + DG(24:1(15Z)/20:4(8Z,11Z,14Z,17Z)/0:0) => Coenzyme A + TG(24:1(15Z)/20:4(8Z,11Z,14Z,17Z)/20:3(8Z,11Z,14Z)); enzyme: Diacylglycerol O-acyltransferase 1 (DGAT1)

Linked pathways
Glycolysis via Dihydroxyacetone phosphate

References
PMID 18238778, PMID 21873652, PMID 16214399, PMID 8944226, PMID 24549054, PMID 7772607, PMID 14702039, PMID 17974005